One subsystem of Path2Models BMID000000141571, a genome-scale metabolic model of Corynebacterium diphtheriae (strain HC02): 31 reactions and 36 genes.
The model assigns no subsystems; reactions are grouped by the KEGG pathway of their KEGG reaction, so a group may be only a fragment of its pathway. Arrows are two-way because the pipeline did not curate directions.

- ATP + L-aspartate(1-) <=> 4-phosphonato-L-aspartic acid(2-) + ADP in the intracellular. ATP:L-aspartate 4-phosphotransferase (EC 2.7.2.4), encoded by CDHC02_0230 or MetaCyc_GI5N_240_MONOMER.
- H(+) + 4-phosphonato-L-aspartic acid(2-) + NADPH <=> L-aspartate 4-semialdehyde + NADP(+) + phosphate in the intracellular. L-Aspartate-4-semialdehyde:NADP+ oxidoreductase (phosphorylating) (EC 1.2.1.11), encoded by CDHC02_0232 or MetaCyc_GI5N_242_MONOMER.
- H(+) + NADH(2-) + L-aspartate 4-semialdehyde <=> L-homoserine zwitterion + NAD(+) in the intracellular. L-Homoserine:NAD+ oxidoreductase (EC 1.1.1.3), encoded by CDHC02_0944.
- H(+) + L-aspartate 4-semialdehyde + NADPH <=> L-homoserine zwitterion + NADP(+) in the intracellular. L-homoserine:NADP+ oxidoreductase (EC 1.1.1.3), encoded by CDHC02_0944 or MetaCyc_GI5N_967_MONOMER.
- CoA + O-acetyl-L-homoserine zwitterion <=> acetyl-CoA(4-) + L-homoserine zwitterion in the intracellular. Acetyl-CoA:L-homoserine O-acetyltransferase (EC 2.3.1.31), encoded by CDHC02_0569 or MetaCyc_GI5N_585_MONOMER.
- CoA + O-acetyl-L-serine zwitterion <=> acetyl-CoA(4-) + L-serine in the intracellular. acetyl-CoA:L-serine O-acetyltransferase (EC 2.3.1.30), encoded by CDHC02_1795 or MetaCyc_GI5N_1845_MONOMER.
- 2-aminoacrylic acid + H2O <=> L-serine in the intracellular. L-Serine hydro-lyase (EC 4.3.1.17), encoded by CDHC02_0438 or CDHC02_1263.
- H2O + L-cystathionine dizwitterion <=> homocysteine zwitterion + L-serine in the intracellular. L-serine hydro-lyase (adding homocysteine; L-cystathionine-forming) (EC 4.2.1.22), encoded by MetaCyc_GI5N_1844_MONOMER.
- L-methionine zwitterion + (6S)-5,6,7,8-tetrahydrofolate <=> homocysteine zwitterion + 5-methyltetrahydrofolate(2-) in the intracellular. 5-Methyltetrahydrofolate:L-homocysteine S-methyltransferase (EC 2.1.1.13, 2.1.1.14), encoded by CDHC02_1167 or CDHC02_2053 or MetaCyc_GI5N_1198_MONOMER.
- H2O + L-cystathionine dizwitterion <=> homocysteine zwitterion + NH4(+) + pyruvate in the intracellular. L-cystathionine L-homocysteine-lyase (deaminating; pyruvate-forming) (EC 4.4.1.8), encoded by CDHC02_1606 or MetaCyc_GI5N_1646_MONOMER.
- homocysteine zwitterion + 5-methyltetrahydropteroyltri-L-glutamate(4-) <=> tetrahydropteroyltri-L-glutamate(4-) + L-methionine zwitterion in the intracellular. 5-Methyltetrahydropteroyltri-L-glutamate:L-homocysteine S-methyltransferase (EC 2.1.1.14), encoded by CDHC02_2053 or CDHC02_1167 or MetaCyc_GI5N_2112_MONOMER.
- H2O + ATP + L-methionine zwitterion <=> diphosphate(3-) + S-adenosyl-L-methionine + phosphate in the intracellular. ATP:L-methionine S-adenosyltransferase (EC 2.5.1.6), encoded by CDHC02_1231 or CDHC02_1655 or MetaCyc_GI5N_1263_MONOMER or MetaCyc_GI5N_1695_MONOMER.
- H(+) + S-adenosyl-L-homocysteine + L-methionine zwitterion <=> homocysteine zwitterion + S-adenosyl-L-methionine in the intracellular. S-Adenosyl-L-methionine:L-homocysteine S-methyltransferase (EC 2.1.1.-, 2.1.1.10), encoded by CDHC02_1167 or CDHC02_2053 or MetaCyc_GI5N_2112_MONOMER.
- H(+) + a DNA 5-methylcytosine + S-adenosyl-L-homocysteine <=> DNA-Cytosines + S-adenosyl-L-methionine in the intracellular. S-Adenosyl-L-methionine:DNA (cytosine-5-)-methyltransferase (EC 2.1.1.37), encoded by MetaCyc_GI5N_1074_MONOMER.
- S-adenosyl-L-homocysteine + H2O <=> homocysteine zwitterion + adenosine in the intracellular. S-Adenosyl-L-homocysteine hydrolase (EC 3.3.1.1), encoded by CDHC02_0636 or MetaCyc_GI5N_652_MONOMER.
- O-acetyl-L-homoserine zwitterion + hydrogen sulfide <=> homocysteine zwitterion + acetate in the intracellular. O-acetyl-L-homoserine:hydrogen sulfide S-(3-amino-3-carboxypropyl)transferase (EC 2.5.1.49, 4.2.99.10, 4.2.99.8), encoded by CDHC02_0576 or MetaCyc_GI5N_592_MONOMER.
- acetate + L-cysteine zwitterion <=> O-acetyl-L-serine zwitterion + hydrogen sulfide in the intracellular. O3-acetyl-L-serine:hydrogen-sulfide 2-amino-2-carboxyethyltransferase (EC 2.5.1.47, 2.5.1.49, 2.5.1.65, 4.2.99.8), encoded by CDHC02_1794 or MetaCyc_GI5N_1844_MONOMER.
- H(+) + S-sulfo-L-cysteine + acetate <=> trioxidosulfanidosulfate(1-) + O-acetyl-L-serine zwitterion in the intracellular. O3-Acetyl-L-serine acetate-lyase (adding hydrogen sulfide) (EC 2.5.1.47, 2.5.1.48), encoded by MetaCyc_GI5N_1844_MONOMER.
- pyruvate + trioxidosulfanidosulfate(1-) <=> 3-mercaptopyruvate + HSO(3)(-) in the intracellular. 3-Mercaptopyruvate:cyanide sulfurtransferase (EC 2.8.1.2), encoded by CDHC02_0596 or CDHC02_1178 or CDHC02_1995.
- H(+) + NADH(2-) + 3-mercaptopyruvate <=> NAD(+) + 3-Mercaptolactate in the intracellular. 3-Mercaptolactate:NAD+ oxidoreductase (EC 1.1.1.27), encoded by CDHC02_0376 or CDHC02_2116.
- H(+) + thioredoxin + trioxidosulfanidosulfate(1-) + O-acetyl-L-homoserine zwitterion <=> homocysteine zwitterion + thioredoxin disulfide + acetate + HSO(3)(-) in the intracellular. O-acetyl-L-homoserine acetate-lyase (L-homocysteine forming) (EC 2.5.1.49), encoded by CDHC02_0576.
- homocysteine zwitterion + betaine <=> N,N-dimethylglycine zwitterion + L-methionine zwitterion in the intracellular. Trimethylaminoacetate:L-homosysteine S-methyltransferase (EC 2.1.1.5), encoded by CDHC02_1167 or CDHC02_2053.
- homocysteine zwitterion + (S)-4,5-dihydroxypentane-2,3-dione <=> S-(5-deoxy-D-ribos-5-yl)-L-homocysteine zwitterion in the intracellular. S-(5-deoxy-D-ribos-5-yl)-L-homocysteine homocysteine-lyase [(4S)-4,5-dihydroxypentan-2,3-dione-forming] (EC 4.4.1.21), no gene assigned.
- adenine + S-(5-deoxy-D-ribos-5-yl)-L-homocysteine zwitterion <=> S-adenosyl-L-homocysteine + H2O in the intracellular. S-Adenosyl-L-homocysteine homocysteinylribohydrolase (EC 3.2.2.9), encoded by CDHC02_2026.
- H2O + L-cysteine zwitterion <=> H(+) + NH4(+) + pyruvate + hydrogen sulfide in the intracellular. L-Cysteine hydrogen-sulfide-lyase (deaminating; pyruvate-forming) (EC 4.1.99.1, 4.4.1.1, 4.4.1.8), encoded by CDHC02_1606.
- H2O + L-cystine zwitterion <=> NH4(+) + pyruvate + 3-disulfanyl-L-alanine zwitterion in the intracellular. L-Cystine L-Cysteine-lyase (deaminating) (EC 4.4.1.1, 4.4.1.8), encoded by CDHC02_1606.
- H2O + L-cystathionine dizwitterion <=> NH4(+) + 2-oxobutanoate + L-cysteine zwitterion in the intracellular. L-cystathionine cysteine-lyase (deaminating; 2-oxobutanoate-forming) (EC 4.4.1.1), encoded by MetaCyc_GI5N_1844_MONOMER.
- H(+) + succinate(2-) + L-cystathionine dizwitterion <=> L-cysteine zwitterion + O-succinyl-L-homoserinate(1-) in the intracellular. O-Succinyl-L-homoserine succinate-lyase (adding cysteine) (EC 2.5.1.48, 4.2.99.9), encoded by MetaCyc_GI5N_592_MONOMER.
- adenine + 5-S-methyl-5-thio-alpha-D-ribofuranose <=> 5'-S-methyl-5'-thioadenosine + H2O in the intracellular. Methylthioadenosine methylthioribohydrolase (EC 3.2.2.16, 3.2.2.9), encoded by CDHC02_2026.
- 2-oxoglutarate + L-cysteate(1-) <=> 3-sulfonatopyruvate(2-) + L-glutamate in the intracellular. L-cysteate:2-oxoglutarate aminotransferase (EC 2.6.1.1), encoded by MetaCyc_GI5N_220_MONOMER.
- S-methyl-5-thio-alpha-D-ribose 1-phosphate(2-) <=> S-methyl-5-thio-D-ribulose 1-phosphate(2-) in the intracellular. 5-Methylthio-5-deoxy-D-ribose-1-phosphate ketol-isomerase (EC 5.3.1.23), no gene assigned.

Genes: CDHC02_0230, MetaCyc_GI5N_240_MONOMER, CDHC02_0232, MetaCyc_GI5N_242_MONOMER, CDHC02_0944, MetaCyc_GI5N_967_MONOMER, CDHC02_2026, CDHC02_1167, CDHC02_2053, MetaCyc_GI5N_1198_MONOMER, CDHC02_1606, MetaCyc_GI5N_1646_MONOMER, MetaCyc_GI5N_2112_MONOMER, CDHC02_1231, CDHC02_1655, MetaCyc_GI5N_1263_MONOMER, MetaCyc_GI5N_1695_MONOMER, CDHC02_0636, MetaCyc_GI5N_652_MONOMER, CDHC02_1794, MetaCyc_GI5N_1844_MONOMER, CDHC02_1795, MetaCyc_GI5N_1845_MONOMER, CDHC02_0438, CDHC02_1263, CDHC02_0596, CDHC02_1178, CDHC02_1995, CDHC02_0376, CDHC02_2116, CDHC02_0569, MetaCyc_GI5N_585_MONOMER, CDHC02_0576, MetaCyc_GI5N_592_MONOMER, MetaCyc_GI5N_220_MONOMER, MetaCyc_GI5N_1074_MONOMER

Subsystem: Cysteine and methionine metabolism